Organism: Homo sapiens
Category: Metabolite Pathway / Metabolic

Description
A triglyceride (TG, triacylglycerol, TAG, or triacylglyceride) is an ester derived from glycerol and three fatty acids. Triglycerides are the main constituents of body fat in humans and other animals, as well as vegetable fat. They are also present in the blood to enable the bidirectional transference of adipose fat and blood glucose from the liver, and are a major component of human skin oils. (Wikipedia) De novo biosynthesis of triglycerides is also known as the phosphatidic acid pathway, and it is mainly associated with the liver and adipose tissue. All membrane-localized enzymes are coloured dark green in the image. First, dihydroxyacetone phosphate (or glycerone phosphate) from glycolysis is used by the cytosolic enzyme glycerol-3-phosphate dehydrogenase [NAD(+)] to synthesize sn-glycerol 3-phosphate. Second, the mitochondrial outer membrane enzyme glycerol-3-phosphate acyltransferase esterifies an acyl-group to the sn-1 position of sn-glycerol 3-phosphate to form 1-acyl-sn-glycerol 3-phosphate (lysophosphatidic acid or LPA). The next three steps are localized to the endoplasmic reticulum membrane. The enzyme 1-acyl-sn-glycerol-3-phosphate acyltransferase converts LPA into phosphatidic acid (1,2-diacyl-sn-glycerol 3-phosphate) by esterifying an acyl-group to the sn-2 position of the glycerol backbone. Next, magnesium-dependent phosphatidate phosphatase catalyzes the conversion of phosphatidic acid into diacylglycerol. Last, the enzyme diacylglycerol O-acyltransferase synthesizes triacylglycerol from diacylglycerol and a fatty acyl-CoA.

Proteins
Glycerol-3-phosphate acyltransferase 1, mitochondrial (GPAM, Q9HCL2); Glycerol-3-phosphate dehydrogenase [NAD(+)], cytoplasmic (GPD1, P21695); 1-acyl-sn-glycerol-3-phosphate acyltransferase alpha (AGPAT1, Q99943); Diacylglycerol O-acyltransferase 1 (DGAT1, O75907); Phosphatidate phosphatase LPIN1 (LPIN1, Q14693)

Metabolites
Coenzyme A; DG(20:0/i-14:0/0:0); Dihydroxyacetone phosphate; Eicosanoyl-CoA; Glycerol 3-phosphate; Hydrogen Ion; Isotetradecanoyl-CoA; LPA(20:0/0:0); NAD; NADH; Octanoyl-CoA; PA(20:0/i-14:0); Phosphate; TG(20:0/i-14:0/8:0); Water

Steps
1. NADH + Dihydroxyacetone phosphate + Hydrogen Ion => NAD + Glycerol 3-phosphate; enzyme: Glycerol-3-phosphate dehydrogenase [NAD(+)], cytoplasmic (GPD1)
2. Eicosanoyl-CoA + Glycerol 3-phosphate => Coenzyme A + LPA(20:0/0:0); enzyme: Glycerol-3-phosphate acyltransferase 1, mitochondrial (GPAM)
3. LPA(20:0/0:0) + Isotetradecanoyl-CoA => Coenzyme A + PA(20:0/i-14:0); enzyme: 1-acyl-sn-glycerol-3-phosphate acyltransferase alpha (AGPAT1)
4. Water + PA(20:0/i-14:0) => DG(20:0/i-14:0/0:0) + Phosphate; enzyme: Phosphatidate phosphatase LPIN1 (LPIN1)
5. DG(20:0/i-14:0/0:0) + Octanoyl-CoA => Coenzyme A + TG(20:0/i-14:0/8:0); enzyme: Diacylglycerol O-acyltransferase 1 (DGAT1)

Linked pathways
Glycolysis via Dihydroxyacetone phosphate

References
PMID 18238778, PMID 21873652, PMID 16214399, PMID 8944226, PMID 24549054, PMID 7772607, PMID 14702039, PMID 17974005

Pathway: De Novo Triacylglycerol Biosynthesis TG(20:0/i-14:0/8:0) (SMP0034139, PW035041)